AGORA2 Sarcina nov ERR2221152: genome-scale metabolic model of Sarcina nov ERR2221152 (version 2.01)
AGORA2 reconstructs the metabolism of human-associated microbes: drafts from KBase/ModelSEED refined with the DEMETER pipeline (Heinken et al. 2023, PMID 36658342).

The model has 1149 reactions, 1040 metabolites and 782 genes. Metabolites by compartment: cytosol 913, extracellular space 127.

Subsystems (reactions, genes):
- Glycerophospholipid metabolism: 182, 23
- Exchange/demand reaction: 137, 111
- Transport, extracellular: 134, 162
- Fatty acid synthesis: 78, 12
- Cell wall biosynthesis: 72, 28
- Nucleotide interconversion: 58, 36
- Glycolysis/gluconeogenesis: 31, 38
- Pyrimidine synthesis: 23, 19
- Valine, leucine, and isoleucine metabolism: 22, 13
- Folate metabolism: 21, 14
- Peptide metabolism: 18, 7
- Pyruvate metabolism: 16, 24
- Vitamin B12 metabolism: 16, 11
- Starch and sucrose metabolism: 16, 22
- Pentose phosphate pathway: 16, 21
- Ubiquinone and other terpenoid-quinone biosynthesis: 15, 2
- Arginine and proline metabolism: 14, 19
- Aminosugar metabolism: 14, 24
- Methionine and cysteine metabolism: 14, 14
- Terpenoid backbone biosynthesis: 14, 9
- Glycine, serine, alanine, and threonine metabolism: 13, 17
- Pyrimidine catabolism: 13, 10
- Citric acid cycle: 12, 12
- Purine catabolism: 11, 14
- Purine synthesis: 11, 9
- Reactions with no subsystem: 11, 14
- NAD metabolism: 11, 10
- Alanine and aspartate metabolism: 10, 12
- Phenylalanine metabolism: 9, 10
- Fatty acid oxidation: 8, 4
- CoA synthesis: 8, 6
- Fructose and mannose metabolism: 8, 9
- Urea cycle: 7, 8
- Glyoxylate and dicarboxylate metabolism: 7, 5
- Vitamin B6 metabolism: 6, 5
- Lysine metabolism: 6, 6
- Galactose metabolism: 6, 12
- Heme synthesis: 5, 5
- Glutamate metabolism: 5, 11
- Tyrosine metabolism: 4, 7
- Pentose and glucuronate interconversions: 4, 4
- Nucleotide salvage pathway: 4, 6
- Glutathione metabolism: 4, 9
- Cholesterol metabolism: 4, 5
- Vitamin B2 metabolism: 4, 6
- Plant polysaccharide degradation: 4, 2
- Histidine metabolism: 4, 4
- Beta-alanine metabolism: 3, 1
- Butanoate metabolism: 3, 4
- Tetrahydrobiopterin metabolism: 3, 2
- Others: 3, 3
- Thiamine metabolism: 3, 8
- Propanoate metabolism: 3, 5
- Unassigned: 3, 4
- Methane metabolism: 2, 2
- Tryptophan metabolism: 2, 2
- Sulfur metabolism: 2, 3
- tRNA Charging: 2, 2
- Nitrogen metabolism: 2, 1
- ROS detoxification: 2, 3
- Biotin metabolism: 1, 3
- Miscellaneous: 1, 1
- Inositol phosphate metabolism: 1, 1
- Squalene and cholesterol synthesis: 1, 1
- Oxidative phosphorylation: 1, 2
- Selenoamino acid metabolism: 1, 1